SRR9220328.asm1 (Gibbons-Lab/2021_microbiome_course_data): Pyrimidine catabolism
Organism: an organism or community that the file does not name
3 reactions and 2 genes.
The model file names no subsystems; reactions are grouped by the subsystem or pathway that their identifiers have in BiGG, VMH, KEGG or MetaCyc, so a group may be only a fragment of its pathway.

1. Dihydropyrimidinase (5,6-dihydrouracil) (DHPM1), EC 3.5.2.2
   5,6-dihydrouracil + H2O → N-Carbamoyl-beta-alanine + H+  (cytosol)
   Genes: k141_46_86

2. B-ureidopropionase (UPPN), EC 3.5.1.6
   N-Carbamoyl-beta-alanine + H2O + 2 H+ → Beta-Alanine + CO2 + Ammonium  (cytosol)

3. Dihydrouracil dehydrogenase (NADP) (DURAD), EC 1.3.1.2
   5,6-dihydrouracil + NADP+ ⇌ H+ + NADPH + Uracil  (cytosol)
   Genes: k141_46_90

Genes: k141_46_86, k141_46_90